Glycerophospholipid metabolism in Erysipelotrichaceae nov ERR1204057 (part 2 of 2)
Subsystem of AGORA2 Erysipelotrichaceae nov ERR1204057, a genome-scale metabolic model of Erysipelotrichaceae nov ERR1204057, version 2.01. It holds 162 reactions and 18 genes.

79. anteisoheptadecanoyl-CDPdiacylglycerol-serine O-phosphatidyltransferase, EC 2.7.8.8
   CDP-1,2-dianteisoheptadecanoylglycerol (14-methyl-hexadecanoyl, anteiso-C17) + L-serine -> CMP + proton + Phosphatidylserine (14-methyl-hexadecanoyl, anteiso-C17)  (cytosol)
   Genes: ERR1204057.contigs.RAST.CDS.375

80. anteisoheptadecanoyl-phosphatidylserine decarboxylase, EC 4.1.1.65
   proton + Phosphatidylserine (14-methyl-hexadecanoyl, anteiso-C17) -> Carbon dioxide + Phosphatidylethanolamine (14-methyl-hexadecanoyl, anteiso-C17)  (cytosol)
   Genes: ERR1204057.contigs.RAST.CDS.376

81. anteisoheptadecanoyl-glycerol-3-phosphate O-acyltransferase, EC 2.3.1.15
   fa12coa,Anteiso-C17:0 CoA Anteisoheptadecanoyl-CoA + Glycerol 3-phosphate -> 1-anteisoheptadecanoyl-sn-glycerol 3-phosphate (14-methyl-hexadecanoyl, anteiso-C17) + Coenzyme A  (cytosol)
   Genes: ERR1204057.contigs.RAST.CDS.933 and ERR1204057.contigs.RAST.CDS.1146

82. apolipoprotein N acyl transferase, EC 2.3.1.-
   Acetyl-CoA + Water + 2,3,4,5-Tetrahydrodipicolinate <-> N Acetyl L 2 amino 6 oxopimelate + Coenzyme A  (cytosol)
   Genes: ERR1204057.contigs.RAST.CDS.2042

83. Glycerophosphodiester Phosphodiesterase (Glycerophosphocholine), EC 3.1.4.2, 3.1.4.46
   sn-Glycero-3-phosphocholine + Water -> Choline + Glycerol 3-phosphate + proton  (cytosol)
   Genes: ERR1204057.contigs.RAST.CDS.417

84. glycerol-3-phosphate acyltransferase (C12:0), EC 2.3.1.15
   Dodecanoyl-ACP (n-C12:0ACP) + Glycerol 3-phosphate -> 1-acyl-sn-glycerol 3-phosphate(2-) + acyl carrier protein  (cytosol)
   Genes: ERR1204057.contigs.RAST.CDS.1146 and ERR1204057.contigs.RAST.CDS.933

85. 1-tetradecanoyl-sn-glycerol 3-phosphate O-acyltransferase (n-C12:0), EC 2.3.1.51
   1-acyl-sn-glycerol 3-phosphate(2-) + Dodecanoyl-ACP (n-C12:0ACP) -> acyl carrier protein + 1,2-didodecanoyl-sn-glycerol 3-phosphate  (cytosol)
   Genes: ERR1204057.contigs.RAST.CDS.1834

86. CDP-diacylglycerol synthetase (n-C12:0), EC 2.7.7.41
   CTP + proton + 1,2-didodecanoyl-sn-glycerol 3-phosphate -> CDP-1,2-didodecanoylglycerol + Diphosphate  (cytosol)
   Genes: ERR1204057.contigs.RAST.CDS.1959

87. Phosphatidylglycerol synthase (n-C12:0), EC 2.7.8.5
   CDP-1,2-didodecanoylglycerol + Glycerol 3-phosphate -> CMP + proton + Phosphatidylglycerophosphate (didodecanoyl, n-C12:0)  (cytosol)
   Genes: ERR1204057.contigs.RAST.CDS.531 or ERR1204057.contigs.RAST.CDS.92 or ERR1204057.contigs.RAST.CDS.2753

88. phosphatidylglycerol phosphate phosphatase (n-C14:0), EC 3.1.3.27
   Water + Phosphatidylglycerophosphate (didodecanoyl, n-C12:0) -> Phosphatidylglycerol (didodecanoyl, n-C12:0) + hydrogenphosphate  (cytosol)
   Genes: ERR1204057.contigs.RAST.CDS.284 or ERR1204057.contigs.RAST.CDS.449

89. Phosphatidylserine syntase (n-C12:0), EC 2.7.8.8
   CDP-1,2-didodecanoylglycerol + L-serine -> CMP + proton + phosphatidylserine (didodecanoyl, n-C12:0)  (cytosol)
   Genes: ERR1204057.contigs.RAST.CDS.375

90. Phosphatidylserine decarboxylase (n-C12:0), EC 4.1.1.65
   proton + phosphatidylserine (didodecanoyl, n-C12:0) -> Carbon dioxide + phosphatidylethanolamine (didodecanoyl, n-C12:0)  (cytosol)
   Genes: ERR1204057.contigs.RAST.CDS.376

91. Lysophospholipase L1 (2-acylglycerophosphotidate, n-C12:0), EC 3.1.1.5
   1-acyl-sn-glycerol 3-phosphate(2-) + Water -> laurate + Glycerol 3-phosphate + proton  (cytosol)
   Genes: ERR1204057.contigs.RAST.CDS.1869

92. glycerol-3-phosphate acyltransferase (C14:0), EC 2.3.1.15
   Glycerol 3-phosphate + Myristoyl-ACP (n-C14:0ACP) -> 1-tetradecanoyl-sn-glycerol 3-phosphate + acyl carrier protein  (cytosol)
   Genes: ERR1204057.contigs.RAST.CDS.933 and ERR1204057.contigs.RAST.CDS.1146

93. 1-tetradecanoyl-sn-glycerol 3-phosphate O-acyltransferase (n-C14:0), EC 2.3.1.51
   1-tetradecanoyl-sn-glycerol 3-phosphate + Myristoyl-ACP (n-C14:0ACP) -> acyl carrier protein + 1,2-ditetradecanoyl-sn-glycerol 3-phosphate  (cytosol)
   Genes: ERR1204057.contigs.RAST.CDS.1834

94. Lysophospholipase L1 (2-acylglycerophosphotidate, n-C14:0), EC 3.1.1.5
   1-tetradecanoyl-sn-glycerol 3-phosphate + Water -> Glycerol 3-phosphate + proton + tetradecanoate (n-C14:0)  (cytosol)
   Genes: ERR1204057.contigs.RAST.CDS.1869

95. glycerol-3-phosphate acyltransferase (C14:1), EC 2.3.1.15
   Glycerol 3-phosphate + cis-tetradec-7-enoyl-[acyl-carrier protein] (n-C14:1) -> 1-tetradec-7-enoyl-sn-glycerol 3-phosphate + acyl carrier protein  (cytosol)
   Genes: ERR1204057.contigs.RAST.CDS.933 and ERR1204057.contigs.RAST.CDS.1146

96. 1-tetradec-7-enoyl-sn-glycerol 3-phosphate O-acyltransferase (n-C14:1), EC 2.3.1.51
   1-tetradec-7-enoyl-sn-glycerol 3-phosphate + cis-tetradec-7-enoyl-[acyl-carrier protein] (n-C14:1) -> acyl carrier protein + 1,2-ditetradec-7-enoyl-sn-glycerol 3-phosphate  (cytosol)
   Genes: ERR1204057.contigs.RAST.CDS.1834

97. CDP-diacylglycerol synthetase (n-C14:1), EC 2.7.7.41
   CTP + proton + 1,2-ditetradec-7-enoyl-sn-glycerol 3-phosphate -> CDP-1,2-ditetradec-7-enoylglycerol + Diphosphate  (cytosol)
   Genes: ERR1204057.contigs.RAST.CDS.1959

98. Phosphatidylglycerol synthase (n-C14:1), EC 2.7.8.5
   CDP-1,2-ditetradec-7-enoylglycerol + Glycerol 3-phosphate -> CMP + proton + Phosphatidylglycerophosphate (ditetradec-7-enoyl, n-C14:1)  (cytosol)
   Genes: ERR1204057.contigs.RAST.CDS.531 or ERR1204057.contigs.RAST.CDS.2753 or ERR1204057.contigs.RAST.CDS.92

99. phosphatidylglycerol phosphate phosphatase (n-C14:1), EC 3.1.3.27
   Water + Phosphatidylglycerophosphate (ditetradec-7-enoyl, n-C14:1) -> Phosphatidylglycerol (ditetradec-7-enoyl, n-C14:1) + hydrogenphosphate  (cytosol)
   Genes: ERR1204057.contigs.RAST.CDS.449 or ERR1204057.contigs.RAST.CDS.284

100. Phosphatidylserine syntase (n-C14:1), EC 2.7.8.8
   CDP-1,2-ditetradec-7-enoylglycerol + L-serine -> CMP + proton + phosphatidylserine (ditetradec-7-enoyl, n-C14:1)  (cytosol)
   Genes: ERR1204057.contigs.RAST.CDS.375

101. Phosphatidylserine decarboxylase (n-C14:1), EC 4.1.1.65
   proton + phosphatidylserine (ditetradec-7-enoyl, n-C14:1) -> Carbon dioxide + phosphatidylethanolamine (ditetradec-7-enoyl, n-C14:1)  (cytosol)
   Genes: ERR1204057.contigs.RAST.CDS.376

102. Lysophospholipase L1 (2-acylglycerophosphotidate, n-C14:1), EC 3.1.1.5
   1-tetradec-7-enoyl-sn-glycerol 3-phosphate + Water -> Glycerol 3-phosphate + proton + tetradecenoate (n-C14:1)  (cytosol)
   Genes: ERR1204057.contigs.RAST.CDS.1869

103. glycerol-3-phosphate acyltransferase (C16:0), EC 2.3.1.15
   Glycerol 3-phosphate + Palmitoyl-ACP (n-C16:0ACP) -> 1-hexadecanoyl-sn-glycerol 3-phosphate + acyl carrier protein  (cytosol)
   Genes: ERR1204057.contigs.RAST.CDS.933 and ERR1204057.contigs.RAST.CDS.1146

104. 1-hexadecanoyl-sn-glycerol 3-phosphate O-acyltransferase (n-C16:0), EC 2.3.1.51
   1-hexadecanoyl-sn-glycerol 3-phosphate + Palmitoyl-ACP (n-C16:0ACP) -> acyl carrier protein + 1,2-dihexadecanoyl-sn-glycerol 3-phosphate  (cytosol)
   Genes: ERR1204057.contigs.RAST.CDS.1834

105. Lysophospholipase L1 (2-acylglycerophosphotidate, n-C16:0), EC 3.1.1.5
   1-hexadecanoyl-sn-glycerol 3-phosphate + Water -> Glycerol 3-phosphate + proton + Hexadecanoate (n-C16:0)  (cytosol)
   Genes: ERR1204057.contigs.RAST.CDS.1869

106. glycerol-3-phosphate acyltransferase (C16:1), EC 2.3.1.15
   Glycerol 3-phosphate + cis-hexadec-9-enoyl-[acyl-carrier protein] (n-C16:1) -> 1-hexadec-9-enoyl-sn-glycerol 3-phosphate + acyl carrier protein  (cytosol)
   Genes: ERR1204057.contigs.RAST.CDS.933 and ERR1204057.contigs.RAST.CDS.1146

107. 1-hexadec-7-enoyl-sn-glycerol 3-phosphate O-acyltransferase (n-C16:1), EC 2.3.1.51
   1-hexadec-9-enoyl-sn-glycerol 3-phosphate + cis-hexadec-9-enoyl-[acyl-carrier protein] (n-C16:1) -> acyl carrier protein + 1,2-dihexadec-9-enoyl-sn-glycerol 3-phosphate  (cytosol)
   Genes: ERR1204057.contigs.RAST.CDS.1834

108. CDP-diacylglycerol synthetase (n-C16:1), EC 2.7.7.41
   CTP + proton + 1,2-dihexadec-9-enoyl-sn-glycerol 3-phosphate -> CDP-1,2-dihexadec-9-enoylglycerol + Diphosphate  (cytosol)
   Genes: ERR1204057.contigs.RAST.CDS.1959

109. Phosphatidylglycerol synthase (n-C16:1), EC 2.7.8.5
   CDP-1,2-dihexadec-9-enoylglycerol + Glycerol 3-phosphate -> CMP + proton + Phosphatidylglycerophosphate (dihexadec-9-enoyl, n-C16:1)  (cytosol)
   Genes: ERR1204057.contigs.RAST.CDS.92 or ERR1204057.contigs.RAST.CDS.2753 or ERR1204057.contigs.RAST.CDS.531

110. phosphatidylglycerol phosphate phosphatase (n-C16:1), EC 3.1.3.27
   Water + Phosphatidylglycerophosphate (dihexadec-9-enoyl, n-C16:1) -> Phosphatidylglycerol (dihexadec-9-enoyl, n-C16:1) + hydrogenphosphate  (cytosol)
   Genes: ERR1204057.contigs.RAST.CDS.284 or ERR1204057.contigs.RAST.CDS.449

111. Phosphatidylserine syntase (n-C16:1), EC 2.7.8.8
   CDP-1,2-dihexadec-9-enoylglycerol + L-serine -> CMP + proton + phosphatidylserine (dihexadec-9-enoyl, n-C16:1)  (cytosol)
   Genes: ERR1204057.contigs.RAST.CDS.375

112. Phosphatidylserine decarboxylase (n-C16:1), EC 4.1.1.65
   proton + phosphatidylserine (dihexadec-9-enoyl, n-C16:1) -> Carbon dioxide + phosphatidylethanolamine (dihexadec-9enoyl, n-C16:1)  (cytosol)
   Genes: ERR1204057.contigs.RAST.CDS.376

113. Lysophospholipase L1 (2-acylglycerophosphotidate, n-C16:1), EC 3.1.1.5
   1-hexadec-9-enoyl-sn-glycerol 3-phosphate + Water -> Glycerol 3-phosphate + proton + Hexadecenoate (n-C16:1)  (cytosol)
   Genes: ERR1204057.contigs.RAST.CDS.1869

114. glycerol-3-phosphate acyltransferase (C18:0), EC 2.3.1.15
   Glycerol 3-phosphate + Octadecanoyl-ACP (n-C18:0ACP) -> 1-octadecanoyl-sn-glycerol 3-phosphate + acyl carrier protein  (cytosol)
   Genes: ERR1204057.contigs.RAST.CDS.933 and ERR1204057.contigs.RAST.CDS.1146

115. 1-octadecanoyl-sn-glycerol 3-phosphate O-acyltransferase (n-C18:0), EC 2.3.1.51
   1-octadecanoyl-sn-glycerol 3-phosphate + Octadecanoyl-ACP (n-C18:0ACP) -> acyl carrier protein + 1,2-dioctadecanoyl-sn-glycerol 3-phosphate  (cytosol)
   Genes: ERR1204057.contigs.RAST.CDS.1834

116. Lysophospholipase L1 (2-acylglycerophosphotidate, n-C18:0), EC 3.1.1.5
   1-octadecanoyl-sn-glycerol 3-phosphate + Water -> Glycerol 3-phosphate + proton + octadecanoate (n-C18:0)  (cytosol)
   Genes: ERR1204057.contigs.RAST.CDS.1869

117. glycerol-3-phosphate acyltransferase (C18:1), EC 2.3.1.15
   Glycerol 3-phosphate + cis-octadec-11-enoyl-[acyl-carrier protein] (n-C18:1) -> 1-octadec-11-enoyl-sn-glycerol 3-phosphate + acyl carrier protein  (cytosol)
   Genes: ERR1204057.contigs.RAST.CDS.933 and ERR1204057.contigs.RAST.CDS.1146

118. 1-octadec-7-enoyl-sn-glycerol 3-phosphate O-acyltransferase (n-C18:1), EC 2.3.1.51
   1-octadec-11-enoyl-sn-glycerol 3-phosphate + cis-octadec-11-enoyl-[acyl-carrier protein] (n-C18:1) -> acyl carrier protein + 1,2-dioctadec-11-enoyl-sn-glycerol 3-phosphate  (cytosol)
   Genes: ERR1204057.contigs.RAST.CDS.1834

119. CDP-diacylglycerol synthetase (n-C18:1), EC 2.7.7.41
   CTP + proton + 1,2-dioctadec-11-enoyl-sn-glycerol 3-phosphate -> CDP-1,2-dioctadec-11-enoylglycerol + Diphosphate  (cytosol)
   Genes: ERR1204057.contigs.RAST.CDS.1959

120. Phosphatidylglycerol synthase (n-C18:1), EC 2.7.8.5
   CDP-1,2-dioctadec-11-enoylglycerol + Glycerol 3-phosphate -> CMP + proton + Phosphatidylglycerophosphate (dioctadec-11-enoyl, n-C18:1)  (cytosol)
   Genes: ERR1204057.contigs.RAST.CDS.2753 or ERR1204057.contigs.RAST.CDS.92 or ERR1204057.contigs.RAST.CDS.531

121. phosphatidylglycerol phosphate phosphatase (n-C18:1), EC 3.1.3.27
   Water + Phosphatidylglycerophosphate (dioctadec-11-enoyl, n-C18:1) -> Phosphatidylglycerol (dioctadec-11-enoyl, n-C18:1) + hydrogenphosphate  (cytosol)
   Genes: ERR1204057.contigs.RAST.CDS.449 or ERR1204057.contigs.RAST.CDS.284

122. Phosphatidylserine syntase (n-C18:1), EC 2.7.8.8
   CDP-1,2-dioctadec-11-enoylglycerol + L-serine -> CMP + proton + phosphatidylserine (dioctadec-11-enoyl, n-C18:1)  (cytosol)
   Genes: ERR1204057.contigs.RAST.CDS.375

123. Phosphatidylserine decarboxylase (n-C18:1), EC 4.1.1.65
   proton + phosphatidylserine (dioctadec-11-enoyl, n-C18:1) -> Carbon dioxide + phosphatidylethanolamine (dioctadec-11-enoyl, n-C18:1)  (cytosol)
   Genes: ERR1204057.contigs.RAST.CDS.376

124. Lysophospholipase L1 (2-acylglycerophosphotidate, n-C18:1), EC 3.1.1.5
   1-octadec-11-enoyl-sn-glycerol 3-phosphate + Water -> Glycerol 3-phosphate + proton + octadecenoate (n-C18:1)  (cytosol)
   Genes: ERR1204057.contigs.RAST.CDS.1869

125. glycerol-3-phosphate cytidylyltransferase, EC 2.7.7.39
   CTP + Glycerol 3-phosphate + proton -> CDPglycerol + Diphosphate  (cytosol)
   Genes: ERR1204057.contigs.RAST.CDS.83 or ERR1204057.contigs.RAST.CDS.1297

126. Lysophospholipase L1 (2-acylglycerophosphoethanolamine, n-C12:0), EC 3.1.1.5
   1-Acyl-sn-glycero-3-phosphoethanolamine (n-C12:0) + Water -> laurate + sn-Glycero-3-phosphoethanolamine + proton  (cytosol)
   Genes: ERR1204057.contigs.RAST.CDS.1869

127. Glycerophosphodiester phosphodiesterase (Glycerophosphoethanolamine), EC 3.1.4.46
   sn-Glycero-3-phosphoethanolamine + Water -> Ethanolamine + Glycerol 3-phosphate + proton  (cytosol)
   Genes: ERR1204057.contigs.RAST.CDS.417

128. Lysophospholipase L1 (2-acylglycerophosphoethanolamine, n-C14:0), EC 3.1.1.5
   1-Acyl-sn-glycero-3-phosphoethanolamine (n-C14:0) + Water -> sn-Glycero-3-phosphoethanolamine + proton + tetradecanoate (n-C14:0)  (cytosol)
   Genes: ERR1204057.contigs.RAST.CDS.1869

129. Lysophospholipase L1 (2-acylglycerophosphoethanolamine, n-C14:1), EC 3.1.1.5
   1-Acyl-sn-glycero-3-phosphoethanolamine (n-C14:1) + Water -> sn-Glycero-3-phosphoethanolamine + proton + tetradecenoate (n-C14:1)  (cytosol)
   Genes: ERR1204057.contigs.RAST.CDS.1869

130. Lysophospholipase L1 (2-acylglycerophosphoethanolamine, n-C16:0), EC 3.1.1.5
   1-Acyl-sn-glycero-3-phosphoethanolamine (n-C16:0) + Water -> sn-Glycero-3-phosphoethanolamine + proton + Hexadecanoate (n-C16:0)  (cytosol)
   Genes: ERR1204057.contigs.RAST.CDS.1869

131. Lysophospholipase L1 (2-acylglycerophosphoethanolamine, n-C16:1), EC 3.1.1.5
   1-Acyl-sn-glycero-3-phosphoethanolamine (n-C16:1) + Water -> sn-Glycero-3-phosphoethanolamine + proton + Hexadecenoate (n-C16:1)  (cytosol)
   Genes: ERR1204057.contigs.RAST.CDS.1869

132. Lysophospholipase L1 (2-acylglycerophosphoethanolamine, n-C18:0), EC 3.1.1.5
   1-Acyl-sn-glycero-3-phosphoethanolamine (n-C18:0) + Water -> sn-Glycero-3-phosphoethanolamine + proton + octadecanoate (n-C18:0)  (cytosol)
   Genes: ERR1204057.contigs.RAST.CDS.1869

133. Lysophospholipase L1 (2-acylglycerophosphoethanolamine, n-C18:1), EC 3.1.1.5
   1-Acyl-sn-glycero-3-phosphoethanolamine (n-C18:1) + Water -> sn-Glycero-3-phosphoethanolamine + proton + octadecenoate (n-C18:1)  (cytosol)
   Genes: ERR1204057.contigs.RAST.CDS.1869

134. Lysophospholipase L1 (2-acylglycerophosphoglycerol, n-C12:0), EC 3.1.1.5
   1-Acyl-sn-glycero-3-phosphoglycerol (n-C12:0) + Water -> laurate + Glycerophosphoglycerol + proton  (cytosol)
   Genes: ERR1204057.contigs.RAST.CDS.1869

135. Glycerophosphodiester phosphodiesterase (Glycerophosphoglycerol), EC 3.1.4.46
   Glycerophosphoglycerol + Water -> Glycerol 3-phosphate + Glycerol + proton  (cytosol)
   Genes: ERR1204057.contigs.RAST.CDS.417

136. Lysophospholipase L1 (2-acylglycerophosphoglycerol, n-C14:0), EC 3.1.1.5
   1-Acyl-sn-glycero-3-phosphoglycerol (n-C14:0) + Water -> Glycerophosphoglycerol + proton + tetradecanoate (n-C14:0)  (cytosol)
   Genes: ERR1204057.contigs.RAST.CDS.1869

137. Lysophospholipase L1 (2-acylglycerophosphoglycerol, n-C14:1), EC 3.1.1.5
   1-Acyl-sn-glycero-3-phosphoglycerol (n-C14:1) + Water -> Glycerophosphoglycerol + proton + tetradecenoate (n-C14:1)  (cytosol)
   Genes: ERR1204057.contigs.RAST.CDS.1869

138. Lysophospholipase L1 (2-acylglycerophosphoglycerol, n-C16:0), EC 3.1.1.5
   1-Acyl-sn-glycero-3-phosphoglycerol (n-C16:0) + Water -> Glycerophosphoglycerol + proton + Hexadecanoate (n-C16:0)  (cytosol)
   Genes: ERR1204057.contigs.RAST.CDS.1869

139. Lysophospholipase L1 (2-acylglycerophosphoglycerol, n-C16:1), EC 3.1.1.5
   1-Acyl-sn-glycero-3-phosphoglycerol (n-C16:1) + Water -> Glycerophosphoglycerol + proton + Hexadecenoate (n-C16:1)  (cytosol)
   Genes: ERR1204057.contigs.RAST.CDS.1869

140. Lysophospholipase L1 (2-acylglycerophosphoglycerol, n-C18:0), EC 3.1.1.5
   1-Acyl-sn-glycero-3-phosphoglycerol (n-C18:0) + Water -> Glycerophosphoglycerol + proton + octadecanoate (n-C18:0)  (cytosol)
   Genes: ERR1204057.contigs.RAST.CDS.1869

141. Lysophospholipase L1 (2-acylglycerophosphoglycerol, n-C18:1), EC 3.1.1.5
   1-Acyl-sn-glycero-3-phosphoglycerol (n-C18:1) + Water -> Glycerophosphoglycerol + proton + octadecenoate (n-C18:1)  (cytosol)
   Genes: ERR1204057.contigs.RAST.CDS.1869

142. Lysophospholipase L2 (2-acylglycerophosphotidate, n-C12:0), EC 3.1.1.5
   2-dodecanoyl-sn-glycerol 3-phosphate + Water -> laurate + Glycerol 3-phosphate + 2 proton  (cytosol)
   Genes: ERR1204057.contigs.RAST.CDS.1869

143. Lysophospholipase L2 (2-acylglycerophosphotidate, n-C14:0), EC 3.1.1.5
   2-tetradecanoyl-sn-glycerol 3-phosphate + Water -> Glycerol 3-phosphate + 2 proton + tetradecanoate (n-C14:0)  (cytosol)
   Genes: ERR1204057.contigs.RAST.CDS.1869

144. Lysophospholipase L2 (2-acylglycerophosphotidate, n-C14:1), EC 3.1.1.5
   2-tetradec-7-enoyl-sn-glycerol 3-phosphate + Water -> Glycerol 3-phosphate + 2 proton + tetradecenoate (n-C14:1)  (cytosol)
   Genes: ERR1204057.contigs.RAST.CDS.1869

145. Lysophospholipase L2 (2-acylglycerophosphotidate, n-C16:0), EC 3.1.1.5
   2-hexadecanoyl-sn-glycerol 3-phosphate + Water -> Glycerol 3-phosphate + 2 proton + Hexadecanoate (n-C16:0)  (cytosol)
   Genes: ERR1204057.contigs.RAST.CDS.1869

146. Lysophospholipase L2 (2-acylglycerophosphotidate, n-C16:1), EC 3.1.1.5
   2-hexadec-9-enoyl-sn-glycerol 3-phosphate + Water -> Glycerol 3-phosphate + 2 proton + Hexadecenoate (n-C16:1)  (cytosol)
   Genes: ERR1204057.contigs.RAST.CDS.1869

147. Lysophospholipase L2 (2-acylglycerophosphotidate, n-C18:0), EC 3.1.1.5
   2-octadecanoyl-sn-glycerol 3-phosphate + Water -> Glycerol 3-phosphate + 2 proton + octadecanoate (n-C18:0)  (cytosol)
   Genes: ERR1204057.contigs.RAST.CDS.1869

148. Lysophospholipase L2 (2-acylglycerophosphotidate, n-C18:1), EC 3.1.1.5
   2-octadec-11-enoyl-sn-glycerol 3-phosphate + Water -> Glycerol 3-phosphate + 2 proton + octadecenoate (n-C18:1)  (cytosol)
   Genes: ERR1204057.contigs.RAST.CDS.1869

149. Lysophospholipase L2 (2-acylglycerophosphoethanolamine, n-C12:0), EC 3.1.1.5
   2-Acyl-sn-glycero-3-phosphoethanolamine (n-C12:0) + Water -> laurate + sn-Glycero-3-phosphoethanolamine + proton  (cytosol)
   Genes: ERR1204057.contigs.RAST.CDS.1869

150. Lysophospholipase L2 (2-acylglycerophosphoethanolamine, n-C14:0), EC 3.1.1.5
   2-Acyl-sn-glycero-3-phosphoethanolamine (n-C14:0) + Water -> sn-Glycero-3-phosphoethanolamine + proton + tetradecanoate (n-C14:0)  (cytosol)
   Genes: ERR1204057.contigs.RAST.CDS.1869

151. Lysophospholipase L2 (2-acylglycerophosphoethanolamine, n-C14:1), EC 3.1.1.5
   2-Acyl-sn-glycero-3-phosphoethanolamine (n-C14:1) + Water -> sn-Glycero-3-phosphoethanolamine + proton + tetradecenoate (n-C14:1)  (cytosol)
   Genes: ERR1204057.contigs.RAST.CDS.1869

152. Lysophospholipase L2 (2-acylglycerophosphoethanolamine, n-C16:0), EC 3.1.1.5
   2-Acyl-sn-glycero-3-phosphoethanolamine (n-C16:0) + Water -> sn-Glycero-3-phosphoethanolamine + proton + Hexadecanoate (n-C16:0)  (cytosol)
   Genes: ERR1204057.contigs.RAST.CDS.1869

153. Lysophospholipase L2 (2-acylglycerophosphoethanolamine, n-C16:1), EC 3.1.1.5
   2-Acyl-sn-glycero-3-phosphoethanolamine (n-C16:1) + Water -> sn-Glycero-3-phosphoethanolamine + proton + Hexadecenoate (n-C16:1)  (cytosol)
   Genes: ERR1204057.contigs.RAST.CDS.1869

154. Lysophospholipase L2 (2-acylglycerophosphoethanolamine, n-C18:0), EC 3.1.1.5
   2-Acyl-sn-glycero-3-phosphoethanolamine (n-C18:0) + Water -> sn-Glycero-3-phosphoethanolamine + proton + octadecanoate (n-C18:0)  (cytosol)
   Genes: ERR1204057.contigs.RAST.CDS.1869

155. Lysophospholipase L2 (2-acylglycerophosphoethanolamine, n-C18:1), EC 3.1.1.5
   2-Acyl-sn-glycero-3-phosphoethanolamine (n-C18:1) + Water -> sn-Glycero-3-phosphoethanolamine + proton + octadecenoate (n-C18:1)  (cytosol)
   Genes: ERR1204057.contigs.RAST.CDS.1869

156. Lysophospholipase L2 (2-acylglycerophosphoglycerol, n-C12:0), EC 3.1.1.5
   2-Acyl-sn-glycero-3-phosphoglycerol (n-C12:0) + Water -> laurate + Glycerophosphoglycerol + proton  (cytosol)
   Genes: ERR1204057.contigs.RAST.CDS.1869

157. Lysophospholipase L2 (2-acylglycerophosphoglycerol, n-C14:0), EC 3.1.1.5
   2-Acyl-sn-glycero-3-phosphoglycerol (n-C14:0) + Water -> Glycerophosphoglycerol + proton + tetradecanoate (n-C14:0)  (cytosol)
   Genes: ERR1204057.contigs.RAST.CDS.1869

158. Lysophospholipase L2 (2-acylglycerophosphoglycerol, n-C14:1), EC 3.1.1.5
   2-Acyl-sn-glycero-3-phosphoglycerol (n-C14:1) + Water -> Glycerophosphoglycerol + proton + tetradecenoate (n-C14:1)  (cytosol)
   Genes: ERR1204057.contigs.RAST.CDS.1869

159. Lysophospholipase L2 (2-acylglycerophosphoglycerol, n-C16:0), EC 3.1.1.5
   2-Acyl-sn-glycero-3-phosphoglycerol (n-C16:0) + Water -> Glycerophosphoglycerol + proton + Hexadecanoate (n-C16:0)  (cytosol)
   Genes: ERR1204057.contigs.RAST.CDS.1869

160. Lysophospholipase L2 (2-acylglycerophosphoglycerol, n-C16:1), EC 3.1.1.5
   2-Acyl-sn-glycero-3-phosphoglycerol (n-C16:1) + Water -> Glycerophosphoglycerol + proton + Hexadecenoate (n-C16:1)  (cytosol)
   Genes: ERR1204057.contigs.RAST.CDS.1869

161. Lysophospholipase L2 (2-acylglycerophosphoglycerol, n-C18:0), EC 3.1.1.5
   2-Acyl-sn-glycero-3-phosphoglycerol (n-C18:0) + Water -> Glycerophosphoglycerol + proton + octadecanoate (n-C18:0)  (cytosol)
   Genes: ERR1204057.contigs.RAST.CDS.1869

162. Lysophospholipase L2 (2-acylglycerophosphoglycerol, n-C18:1), EC 3.1.1.5
   2-Acyl-sn-glycero-3-phosphoglycerol (n-C18:1) + Water -> Glycerophosphoglycerol + proton + octadecenoate (n-C18:1)  (cytosol)
   Genes: ERR1204057.contigs.RAST.CDS.1869